filtered-Reactions.tbl (DriesClose/Validation-PaRMMoSaHN): anandamide biosynthesis II
Organism: an organism or community that the file does not name
4 reactions and 1 gene.

1. CDP-choline:1,2-diacyl-sn-glycerol cholinephosphotransferase, EC 2.7.8.2, 2.7.8.16
   CDPcholine + 1,2-Diacyl-sn-glycerol → H+ + CMP + Lecithin  (cytosol)
   Genes: EABAIN_09780
   KEGG R01321; MetaNetX MNXR106923

2. CDP-choline:1-alkyl-2-acetylglycerol cholinephosphotransferase, EC 2.7.8.2, 2.7.8.16
   CDPcholine + 1-Alkyl-2-acetyl-sn-glycerol ⇌ H+ + CMP + 2-Acetyl-1-alkyl-sn-glycero-3-phosphocholine  (cytosol)
   Genes: EABAIN_09780
   KEGG R04321; MetaNetX MNXR108810

3. CMP-N-trimethyl-2-aminoethylphosphonate:1,2-diacylglycerol cholinephosphotransferase, EC 2.7.8.2, 2.7.8.16
   1,2-Diacyl-sn-glycerol + CMP-2-trimethylaminoethylphosphonate ⇌ H+ + CMP + Diacylglyceryl-2-trimethylaminoethylphosphonate  (cytosol)
   Genes: EABAIN_09780
   KEGG R04922; MetaNetX MNXR109221

4. rxn07266, EC 2.7.8.2, 2.7.8.16
   CDPcholine + 1-Alkyl-2-acylglycerol ⇌ H+ + CMP + 1-Radyl-2-acyl-sn-glycero-3-phosphocholine  (cytosol)
   Genes: EABAIN_09780
   MetaNetX MNXR95531